adenosylcobinamide-GDP biosynthesis from cobyrinate a,c-diamide in an organism or community that the file does not name
Subsystem of filtered-Reactions.tbl (DriesClose/Validation-PaRMMoSaHN), a genome-scale metabolic model of an organism or community that the file does not name. It holds 3 reactions and 2 genes.

1. adenosylcobyric acid synthase (glutamine-hydrolysing) (rxn03540_c0), EC 6.3.5.10
   4 H2O + 4 ATP + 4 L-Glutamine + Adenosyl cobyrinate diamide -> 4 H+ + 4 ADP + 4 Phosphate + 4 L-Glutamate + Adenosylcobyric acid  (cytosol)
   Genes: KMAKEL_00705

2. adenosylcobyric acid:(R)-1-aminopropan-2-yl phosphate ligase (rxn04384_c0), EC 6.3.1.10
   ATP + Adenosylcobyric acid + (R)-1-Aminopropan-2-yl phosphate -> H+ + ADP + Phosphate + Adenosyl cobinamide phosphate  (cytosol)
   Genes: KMAKEL_00715

3. adenosylcobyric acid:(R)-1-aminopropan-2-ol ligase (ADP-forming) (rxn05054_c0), EC 6.3.1.10
   ATP + Adenosylcobyric acid + 1-Aminopropan-2-ol -> H+ + ADP + Phosphate + Adenosyl cobinamide  (cytosol)
   Genes: KMAKEL_00715